Phosphatidylcholine Biosynthesis PC(20:1(11Z)/20:3(5Z,8Z,11Z)) (SMP0087044, PW088063)

Organism: Rattus norvegicus
Category: Metabolite Pathway / Metabolic

Steps:
1. PS(20:1(11Z)/20:3(5Z,8Z,11Z)) => PE(20:1(11Z)/20:3(5Z,8Z,11Z)) + Carbon dioxide; enzyme: Phosphatidylserine decarboxylase proenzyme, mitochondrial (Pisd)
2. Transport: PE(20:1(11Z)/20:3(5Z,8Z,11Z)) [Endoplasmic Reticulum Membrane] => PE(20:1(11Z)/20:3(5Z,8Z,11Z)) [Mitochondrial membrane]
3. Transport: PE(20:1(11Z)/20:3(5Z,8Z,11Z)) [Mitochondrial Inner Membrane] => PE(20:1(11Z)/20:3(5Z,8Z,11Z)) [Mitochondrial membrane]
4. PE(20:1(11Z)/20:3(5Z,8Z,11Z)) + S-Adenosylmethionine => S-Adenosylhomocysteine + PE-NMe(20:1(11Z)/20:3(5Z,8Z,11Z)); enzyme: Phosphatidylethanolamine N-methyltransferase (Pemt)
5. PE-NMe(20:1(11Z)/20:3(5Z,8Z,11Z)) + S-Adenosylmethionine => S-Adenosylhomocysteine + PE-NMe2(20:1(11Z)/20:3(5Z,8Z,11Z)); enzyme: Phosphatidylethanolamine N-methyltransferase (Pemt); EC 2.1.1.71
6. PE-NMe2(20:1(11Z)/20:3(5Z,8Z,11Z)) + S-Adenosylmethionine => S-Adenosylhomocysteine + PC(20:1(11Z)/20:3(5Z,8Z,11Z)); enzyme: Phosphatidylethanolamine N-methyltransferase (Pemt); EC 2.1.1.71
7. Transport: PC(20:1(11Z)/20:3(5Z,8Z,11Z)) [Endoplasmic Reticulum Membrane] => PC(20:1(11Z)/20:3(5Z,8Z,11Z)) [Mitochondrial membrane]
8. Ethanolamine + Adenosine triphosphate => Adenosine diphosphate + Hydrogen Ion + O-Phosphoethanolamine; enzyme: Choline/ethanolamine kinase (Chka); EC 2.7.1.82
9. Cytidine triphosphate + O-Phosphoethanolamine => CDP-Ethanolamine + Pyrophosphate; enzyme: Ethanolamine-phosphate cytidylyltransferase (Pcyt2); EC 2.7.7.14
10. CDP-Ethanolamine + DG(20:1(11Z)/20:3(5Z,8Z,11Z)/0:0) => Cytidine monophosphate + PE(20:1(11Z)/20:3(5Z,8Z,11Z)); enzyme: Cholinephosphotransferase 1 (Chpt1)
11. Choline + Adenosine triphosphate => Adenosine diphosphate + Phosphorylcholine; enzyme: Choline/ethanolamine kinase (Chka)
12. Cytidine triphosphate + Phosphorylcholine => CDP-Choline + Pyrophosphate; enzyme: Choline-phosphate cytidylyltransferase (Pcyt1a); EC 2.7.7.15
13. DG(20:1(11Z)/20:3(5Z,8Z,11Z)/0:0) + CDP-Choline => Cytidine monophosphate + PC(20:1(11Z)/20:3(5Z,8Z,11Z)) + Hydrogen Ion; enzyme: Cholinephosphotransferase 1 (Chpt1)

Proteins:
Phosphatidylethanolamine N-methyltransferase (Pemt, Q08388); Phosphatidylserine decarboxylase proenzyme, mitochondrial (Pisd, D3ZAW2); Choline-phosphate cytidylyltransferase A (Pcyt1a, P19836); Ethanolamine-phosphate cytidylyltransferase (Pcyt2, O88637); Choline kinase alpha (Chka, Q01134); Cholinephosphotransferase 1 (Chpt1, Q66H21)

Metabolites:
Adenosine diphosphate; Adenosine triphosphate; CDP-Choline; CDP-Ethanolamine; Carbon dioxide; Choline; Cytidine monophosphate; Cytidine triphosphate; DG(20:1(11Z)/20:3(5Z,8Z,11Z)/0:0); Ethanolamine; Hydrogen Ion; O-Phosphoethanolamine; PC(20:1(11Z)/20:3(5Z,8Z,11Z)); PE(20:1(11Z)/20:3(5Z,8Z,11Z)); PE-NMe(20:1(11Z)/20:3(5Z,8Z,11Z)); PE-NMe2(20:1(11Z)/20:3(5Z,8Z,11Z)); PS(20:1(11Z)/20:3(5Z,8Z,11Z)); Phosphorylcholine; Pyrophosphate; S-Adenosylhomocysteine; S-Adenosylmethionine

Summary:
Phosphatidylcholines (PC) are a class of phospholipids that incorporate a phosphocholine headgroup into a diacylglycerol backbone. They are the most abundant phospholipid in eukaryotic cell membranes and has both structural and signalling roles. In eukaryotes, there exist two phosphatidylcholine biosynthesis pathways: the Kennedy pathway and the methylation pathway. The Kennedy pathway begins with the direct phosphorylation of free choline into phosphocholine followed by conversion into CDP-choline and subsequently phosphatidylcholine. It is the major synthesis route in animals. The methylation pathway involves the 3 successive methylations of phosphatidylethanolamine to form phosphatidylcholine. The first reaction of the Kennedy pathway involves the cytosol-localized enzyme choline/ethanolamine kinase catalyzing the conversion of choline into phosphocholine. Second, choline-phosphate cytidylyltransferase, localized to the endoplasmic reticulum membrane, catalyzes the conversion of phosphocholine to CDP-choline. Last, choline/ethanolaminephosphotransferase catalyzes phosphatidylcholine biosynthesis from CDP-choline. It requires either magnesium or manganese ions as cofactors. A parallel Kennedy pathway forms phosphatidylethanolamine from ethanolamine - the only difference being a different enzyme, ethanolamine-phosphate cytidylyltransferase, catalyzing the second step. Phosphatidylethanolamine is also synthesized from phosphatidylserine in the mitochondrial membrane by phosphatidylserine decarboxylase. Phosphatidylethanolamine funnels into the methylation pathway in which phosphatidylethanolamine N-methyltransferase (PEMT) then catalyzes three sequential N-methylation steps to convert phosphatidylethanolamine to phosphatidylcholine. PEMT uses S-adenosyl-L-methionine as a methyl donor.

References:
PMID 10493918, PMID 15489334, PMID 22673903, PMID 2166941, PMID 8381041